# Benzoate degradation - Acinetobacter baumannii BJAB0715
KEGG pathway abab00362
Organism: Acinetobacter baumannii BJAB0715 (Prokaryotes > Bacteria > other Gammaproteobacteria > Acinetobacter)
Projected from a reference pathway through KEGG orthologs, so not all of it need apply to this organism.
Class: Metabolism > Xenobiotics biodegradation and metabolism

[Catechol ortho-cleavage, catechol => 3-oxoadipate (module M00568, complete in this genome)]
1) Catechol => cis,cis-Muconate. Catechol + Oxygen <=> cis,cis-Muconate (R00817, EC 1.13.11.1). Catalysed by catechol 1,2-dioxygenase: BJAB0715_02104.
2) cis,cis-Muconate <=> (S)-5-Oxo-2,5-dihydrofuran-2-acetate (R06989, EC 5.5.1.1). Catalysed by muconate cycloisomerase: BJAB0715_02102.
3) (S)-5-Oxo-2,5-dihydrofuran-2-acetate <=> 2-Oxo-2,3-dihydrofuran-5-acetate (R06990, EC 5.3.3.4). Catalysed by muconolactone D-isomerase: BJAB0715_02103.
4) 2-Oxo-2,3-dihydrofuran-5-acetate => 3-Oxoadipate. 2-Oxo-2,3-dihydrofuran-5-acetate + H2O <=> 3-Oxoadipate (R02991, EC 3.1.1.24). Catalysed by 3-oxoadipate enol-lactonase: BJAB0715_02108, BJAB0715_02145.

[Further reactions]
- Cyclohexane-1-carboxylate => trans-4-Hydroxycyclohexanecarboxylate. Cyclohexane-1-carboxylate + 2 Reduced ferredoxin + Oxygen + 2 H+ <=> trans-4-Hydroxycyclohexanecarboxylate + 2 Oxidized ferredoxin + H2O (R13327, EC 1.14.15.40). Catalysed by 3-phenylpropionate/trans-cinnamate dioxygenase ferredoxin reductase component: BJAB0715_01064; ferredoxin, 2Fe-2S: BJAB0715_01836.
- 3-Oxoadipate => 3-Oxoadipyl-CoA. Succinyl-CoA + 3-Oxoadipate <=> Succinate + 3-Oxoadipyl-CoA (R02990, EC 2.8.3.6). Catalysed by 3-oxoadipate CoA-transferase, alpha subunit: BJAB0715_01579, BJAB0715_02105, BJAB0715_02149; 3-oxoadipate CoA-transferase, beta subunit: BJAB0715_01580, BJAB0715_02106, BJAB0715_02148.
- 3-Oxoadipyl-CoA => Succinyl-CoA + Acetyl-CoA. Succinyl-CoA + Acetyl-CoA <=> CoA + 3-Oxoadipyl-CoA (R00829, EC 2.3.1.16, 2.3.1.174). Catalysed by acetyl-CoA acyltransferase: BJAB0715_00347; 3-oxoadipyl-CoA thiolase: BJAB0715_01527, BJAB0715_02107, BJAB0715_02147.
- 3,4-Dihydroxybenzoate => 3-Carboxy-cis,cis-muconate. 3,4-Dihydroxybenzoate + Oxygen <=> 3-Carboxy-cis,cis-muconate (R01631, EC 1.13.11.3). Catalysed by protocatechuate 3,4-dioxygenase, alpha subunit: BJAB0715_02141; protocatechuate 3,4-dioxygenase, beta subunit: BJAB0715_02142.
- 3-Carboxy-cis,cis-muconate => 2-Carboxy-2,5-dihydro-5-oxofuran-2-acetate. 2-Carboxy-2,5-dihydro-5-oxofuran-2-acetate <=> 3-Carboxy-cis,cis-muconate (R03307, EC 5.5.1.2). Catalysed by 3-carboxy-cis,cis-muconate cycloisomerase: BJAB0715_02146.
- 2-Carboxy-2,5-dihydro-5-oxofuran-2-acetate <=> 2-Oxo-2,3-dihydrofuran-5-acetate. 2-Carboxy-2,5-dihydro-5-oxofuran-2-acetate <=> 2-Oxo-2,3-dihydrofuran-5-acetate + CO2 (R03470, EC 4.1.1.44). Catalysed by 4-carboxymuconolactone decarboxylase: BJAB0715_02143, BJAB0715_02738.
- 4-Hydroxybenzoate <=> 3,4-Dihydroxybenzoate. 4-Hydroxybenzoate + Oxygen + NADPH + H+ <=> 3,4-Dihydroxybenzoate + NADP+ + H2O (R01298, EC 1.14.13.2). Catalysed by p-hydroxybenzoate 3-monooxygenase: BJAB0715_01555.
- 3-Hydroxypimeloyl-CoA => 3-Oxopimeloyl-CoA. 3-Hydroxypimeloyl-CoA + NAD+ <=> 3-Oxopimeloyl-CoA + NADH + H+ (R05305, EC 1.1.1.35). Catalysed by 3-hydroxyacyl-CoA dehydrogenase / enoyl-CoA hydratase / 3-hydroxybutyryl-CoA epimerase: BJAB0715_03253; 3-hydroxyacyl-CoA dehydrogenase / enoyl-CoA hydratase / 3-hydroxybutyryl-CoA epimerase / enoyl-CoA isomerase: BJAB0715_00348.
- 3-Oxopimeloyl-CoA => Glutaryl-CoA. 3-Oxopimeloyl-CoA + CoA <=> Glutaryl-CoA + Acetyl-CoA (R05586, EC 2.3.1.16). Catalysed by acetyl-CoA acyltransferase: BJAB0715_00347.
- Glutaryl-CoA => Crotonoyl-CoA. Glutaryl-CoA + Electron-transferring flavoprotein <=> Crotonoyl-CoA + Reduced electron-transferring flavoprotein + CO2 (R02488, EC 1.3.8.6). Catalysed by glutaryl-CoA dehydrogenase: BJAB0715_00707.
- Crotonoyl-CoA => (S)-3-Hydroxybutanoyl-CoA. (S)-3-Hydroxybutanoyl-CoA <=> Crotonoyl-CoA + H2O (R03026, EC 4.2.1.17). Catalysed by enoyl-CoA hydratase: BJAB0715_00154, BJAB0715_01524, BJAB0715_01576; 3-hydroxyacyl-CoA dehydrogenase / enoyl-CoA hydratase / 3-hydroxybutyryl-CoA epimerase: BJAB0715_03253; 3-hydroxyacyl-CoA dehydrogenase / enoyl-CoA hydratase / 3-hydroxybutyryl-CoA epimerase / enoyl-CoA isomerase: BJAB0715_00348.
- (S)-3-Hydroxybutanoyl-CoA => Acetoacetyl-CoA. (S)-3-Hydroxybutanoyl-CoA + NADP+ <=> Acetoacetyl-CoA + NADPH + H+ (R01976, EC 1.1.1.157). Catalysed by 3-hydroxybutyryl-CoA dehydrogenase: BJAB0715_01526, BJAB0715_01574.
- Acetoacetyl-CoA => Acetyl-CoA. 2 Acetyl-CoA <=> CoA + Acetoacetyl-CoA (R00238, EC 2.3.1.16, 2.3.1.9). Catalysed by acetyl-CoA C-acetyltransferase: BJAB0715_01951, BJAB0715_02313, BJAB0715_03242, BJAB0715_03252; acetyl-CoA acyltransferase: BJAB0715_00347.
- Benzoate => (1R,6S)-1,6-Dihydroxycyclohexa-2,4-diene-1-carboxylate. Benzoate + NADH + H+ + Oxygen <=> (1R,6S)-1,6-Dihydroxycyclohexa-2,4-diene-1-carboxylate + NAD+ (R05621, EC 1.14.12.10). Catalysed by benzoate/toluate 1,2-dioxygenase subunit alpha: BJAB0715_01374; benzoate/toluate 1,2-dioxygenase subunit beta: BJAB0715_01373; benzoate/toluate 1,2-dioxygenase reductase component: BJAB0715_01372.
- (1R,6S)-1,6-Dihydroxycyclohexa-2,4-diene-1-carboxylate => Catechol. (1R,6S)-1,6-Dihydroxycyclohexa-2,4-diene-1-carboxylate + NAD+ <=> Catechol + NADH + CO2 + H+ (R00813, EC 1.3.1.25). Catalysed by dihydroxycyclohexadiene carboxylate dehydrogenase: BJAB0715_01371.
- Benzoate => (1R,6S)-1,6-Dihydroxycyclohexa-2,4-diene-1-carboxylate. Benzoate + NADPH + H+ + Oxygen <=> (1R,6S)-1,6-Dihydroxycyclohexa-2,4-diene-1-carboxylate + NADP+ (R05622, EC 1.14.12.10). Catalysed by benzoate/toluate 1,2-dioxygenase subunit alpha: BJAB0715_01374; benzoate/toluate 1,2-dioxygenase subunit beta: BJAB0715_01373; benzoate/toluate 1,2-dioxygenase reductase component: BJAB0715_01372.

[Modules complete in this genome]
- Benzoate degradation, benzoate => catechol / methylbenzoate => methylcatechol (M00551)
- Catechol ortho-cleavage, catechol => 3-oxoadipate (M00568)
